# Biosynthesis of secondary metabolites - Tarenaya hassleriana (spider flower) (part 5 of 6)
KEGG pathway thj01110
Organism: Tarenaya hassleriana (spider flower) (Eukaryotes > Plants > Eudicots > Caper family)
The steps and any description are KEGG's general ones. This genome's genes are matched to them by orthology.

## Further reactions
  1,2-Diacyl-sn-glycerol <=> Phosphatidate. Phosphatidate + H2O <=> 1,2-Diacyl-sn-glycerol + Orthophosphate (R02239, EC 3.1.3.4). Catalysed by phosphatidate phosphatase LPIN: 104812577, 104816297, 104822848; diacylglycerol diphosphate phosphatase / phosphatidate phosphatase: 104820378, 104820937, 104823983, 104824156, 104827164.
  Phosphatidylserine <=> Phosphatidylethanolamine. Phosphatidylserine <=> Phosphatidylethanolamine + CO2 (R02055, EC 4.1.1.65). Catalysed by phosphatidylserine decarboxylase: 104811774, 104815498, 104817775.
  Phosphatidylethanolamine <=> Phosphatidate. Phosphatidylethanolamine + H2O <=> Ethanolamine + Phosphatidate (R02051, EC 3.1.4.4). Catalysed by phospholipase D1/2: 104799852, 104801467, 104804282, 104806362, 104807516, 104814211, 104815021, 104815649, 104818028, 104818736, 104821784; phospholipase D3/4: 104799020.
  Phosphatidate <=> CDP-diacylglycerol. CTP + Phosphatidate <=> Diphosphate + CDP-diacylglycerol (R01799, EC 2.7.7.41). Catalysed by phosphatidate cytidylyltransferase: 104806329, 104811632, 104813567, 104817220, 104817683, 104818548.
  Phosphatidylcholine <=> Phosphatidate. Phosphatidylcholine + H2O <=> Phosphatidate + Choline (R01310, EC 3.1.4.4). Catalysed by phospholipase D1/2: 104799852, 104801467, 104804282, 104806362, 104807516, 104814211, 104815021, 104815649, 104818028, 104818736, 104821784; phospholipase D3/4: 104799020.
  Phosphatidate <=> 1-Acyl-sn-glycerol 3-phosphate. Phosphatidate + CoA <=> 1-Acyl-sn-glycerol 3-phosphate + Acyl-CoA (R02241, EC 2.3.1.51). Catalysed by 1-acyl-sn-glycerol-3-phosphate acyltransferase: 104803540; lysocardiolipin and lysophospholipid acyltransferase: 104800068, 104806457, 104813847; lysophospholipid acyltransferase: 104818214, 104823570; lysophosphatidic acid acyltransferase / lysophosphatidylinositol acyltransferase: 104802313, 104817906, 104824457; TAG lipase / steryl ester hydrolase / phospholipase A2 / LPA acyltransferase: 104803282, 104823215.
  Phosphatidylcholine <=> 1,2-Diacyl-sn-glycerol. Phosphatidylcholine + H2O <=> 1,2-Diacyl-sn-glycerol + Choline phosphate (R01312, EC 3.1.4.3). Catalysed by phospholipase C: 104798943, 104800734, 104802897, 104826453.
  1,2-Diacyl-sn-glycerol <=> Phosphatidate. ATP + 1,2-Diacyl-sn-glycerol <=> ADP + Phosphatidate (R02240, EC 2.7.1.107). Catalysed by diacylglycerol kinase (ATP): 104803510, 104813532, 104814488, 104818412, 104819407, 104819982.
  Links 1,2-Diacyl-sn-glycerol and Triacylglycerol. Phospholipid + 1,2-Diacyl-sn-glycerol <=> Lysophospholipid + Triacylglycerol (R05333, EC 2.3.1.158). Catalysed by phospholipid:diacylglycerol acyltransferase: 104799356, 104809891, 104814810.
  Links Triacylglycerol and 1,2-Diacyl-sn-glycerol. Triacylglycerol + CoA <=> 1,2-Diacyl-sn-glycerol + Acyl-CoA (R02251, EC 2.3.1.20). Catalysed by diacylglycerol O-acyltransferase 1: 104814629, 104820018; diacylglycerol O-acyltransferase 2, plant: 104821364; diacylglycerol O-acyltransferase 3, plant: 104802618; diacylglycerol/phytol O-acyltransferase: 104805313, 104808245, 104823992.
  Links 1,2-Diacyl-sn-glycerol and Sulfoquinovosyldiacylglycerol. UDP-6-sulfoquinovose + 1,2-Diacyl-sn-glycerol <=> Sulfoquinovosyldiacylglycerol + UDP (R06867). Catalysed by sulfoquinovosyltransferase: 104823284, 104827042.
  Phosphatidylcholine <=> (9Z,12Z,15Z)-Octadecatrienoic acid. Phosphatidylcholine + H2O <=> 1-Acyl-sn-glycero-3-phosphocholine + (9Z,12Z,15Z)-Octadecatrienoic acid (R07859, EC 3.1.1.4). Catalysed by secretory phospholipase A2: 104808905, 104815321; TAG lipase / steryl ester hydrolase / phospholipase A2 / LPA acyltransferase: 104803282, 104823215.
  Phosphatidylcholine <=> (9Z,12Z,15Z)-Octadecatrienoic acid. Phosphatidylcholine + H2O <=> 2-Acyl-sn-glycero-3-phosphocholine + (9Z,12Z,15Z)-Octadecatrienoic acid (R07860, EC 3.1.1.32). Catalysed by phospholipase A1: 104803081, 104817189, 104827682; phospholipase A1: 104811523, 104820844.
  Phosphatidylethanolamine <=> 1,2-Diacyl-sn-glycerol. Phosphatidylethanolamine + H2O <=> 1,2-Diacyl-sn-glycerol + Ethanolamine phosphate (R02052, EC 3.1.4.3). Catalysed by phospholipase C: 104798943, 104800734, 104802897, 104826453.
  Phosphatidyl-N-methylethanolamine <=> Phosphatidyl-N-dimethylethanolamine. S-Adenosyl-L-methionine + Phosphatidyl-N-methylethanolamine <=> S-Adenosyl-L-homocysteine + Phosphatidyl-N-dimethylethanolamine (R03424, EC 2.1.1.71). Catalysed by phosphatidyl-N-methylethanolamine N-methyltransferase: 104812409.
  Phosphatidyl-N-dimethylethanolamine <=> Phosphatidylcholine. S-Adenosyl-L-methionine + Phosphatidyl-N-dimethylethanolamine <=> S-Adenosyl-L-homocysteine + Phosphatidylcholine (R01320, EC 2.1.1.71). Catalysed by phosphatidyl-N-methylethanolamine N-methyltransferase: 104812409.
  Phosphatidylethanolamine <=> 1,2-Diacyl-sn-glycerol. CDP-ethanolamine + 1,2-Diacyl-sn-glycerol <=> CMP + Phosphatidylethanolamine (R02057, EC 2.7.8.1). Catalysed by ethanolaminephosphotransferase: 104805232, 104824047, 104825723.
  Phosphatidylserine <=> Phosphatidylethanolamine. Phosphatidylethanolamine + L-Serine <=> Phosphatidylserine + Ethanolamine (R07376, EC 2.7.8.29). Catalysed by phosphatidylserine synthase 2: 104805051, 104824158.
  ADP <=> ATP. ATP + NDP <=> ADP + Nucleoside triphosphate (R00331, EC 2.7.4.6). Catalysed by nucleoside-diphosphate kinase: 104806438, 104815110, 104816997, 104818193, 104821505.
  L-Ornithine <=> L-Glutamate 5-semialdehyde. L-Ornithine + 2-Oxoglutarate <=> L-Glutamate 5-semialdehyde + L-Glutamate (R00667, EC 2.6.1.13). Catalysed by ornithine--oxo-acid transaminase: 104798396.
  L-Glutamate 5-semialdehyde <=> L-Glutamyl 5-phosphate. L-Glutamate 5-semialdehyde + Orthophosphate + NADP+ <=> L-Glutamyl 5-phosphate + NADPH + H+ (R03313, EC 1.2.1.41). Catalysed by delta-1-pyrroline-5-carboxylate synthetase: 104810068, 104824302.
  N-Acetyl-L-glutamate 5-semialdehyde <=> N-Acetyl-L-glutamate 5-phosphate. N-Acetyl-L-glutamate 5-semialdehyde + Orthophosphate + NADP+ <=> N-Acetyl-L-glutamate 5-phosphate + NADPH + H+ (R03443, EC 1.2.1.38). Catalysed by N-acetyl-gamma-glutamyl-phosphate reductase: 104814570.
  N-Methylputrescine <=> 1-Methylpyrrolinium. N-Methylputrescine + Oxygen + H+ <=> 1-Methylpyrrolinium + Hydrogen peroxide + Ammonia (R04027, EC 1.4.3.21). Catalysed by primary-amine oxidase: 104803024, 104808311, 104808537, 104809263, 104813836, 104814034, 104818423.
  S-Adenosylmethioninamine + Putrescine <=> Spermidine. S-Adenosylmethioninamine + Putrescine <=> 5'-Methylthioadenosine + Spermidine (R01920, EC 2.5.1.16). Catalysed by spermidine synthase: 104800298, 104811928, 104822135, 104822962.
  sn-Glycerol 3-phosphate <=> Glycerone phosphate. sn-Glycerol 3-phosphate + NAD+ <=> Glycerone phosphate + NADH + H+ (R00842, EC 1.1.1.8). Catalysed by glycerol-3-phosphate dehydrogenase (NAD+): 104805357, 104813883, 104819110, 104824429, 104825312.
  sn-Glycerol 3-phosphate <=> Glycerone phosphate. sn-Glycerol 3-phosphate + FAD <=> Glycerone phosphate + FADH2 (R00848, EC 1.1.5.3). Catalysed by glycerol-3-phosphate dehydrogenase: 104816425, 104824233, 104826896.
  sn-Glycerol 3-phosphate <=> 1-Acyl-sn-glycerol 3-phosphate. sn-Glycerol 3-phosphate + Acyl-CoA <=> 1-Acyl-sn-glycerol 3-phosphate + CoA (R00851, EC 2.3.1.15). Catalysed by glycerol-3-phosphate O-acyltransferase 3/4: 104807394, 104819684; glycerol-3-phosphate acyltransferase: 104800824, 104801308, 104801309, 104801404, 104806599, 104815918, 104823129, 104823385, 104826234, 104826829.
  sn-Glycerol 3-phosphate <=> 2-Acyl-sn-glycerol 3-phosphate. sn-Glycerol 3-phosphate + Acyl-CoA <=> 2-Acyl-sn-glycerol 3-phosphate + CoA (R06872, EC 2.3.1.198). Catalysed by glycerol-3-phosphate acyltransferase: 104800824, 104801308, 104801309, 104801404, 104806599, 104815918, 104823129, 104823385, 104826234, 104826829.
  D-Ribulose 5-phosphate <=> D-Xylulose 5-phosphate (R01529, EC 5.1.3.1). Catalysed by ribulose-phosphate 3-epimerase: 104801478, 104819103, 104819409.
  4-Hydroxy-3-polyprenylbenzoate <=> 3,4-Dihydroxy-5-polyprenylbenzoate. 4-Hydroxy-3-polyprenylbenzoate + 2 Reduced [2Fe-2S] ferredoxin + Oxygen + 2 H+ <=> 3,4-Dihydroxy-5-polyprenylbenzoate + 2 Oxidized [2Fe-2S] ferredoxin + H2O (R08770, EC 1.14.15.45). Catalysed by 4-hydroxy-3-polyprenylbenzoate 5-hydroxylase / 2-methoxy-6-polyprenylphenol 4-hydroxylase: 104821613.
  3,4-Dihydroxy-5-polyprenylbenzoate <=> 3-Methoxy-4-hydroxy-5-polyprenylbenzoate. 3,4-Dihydroxy-5-polyprenylbenzoate + S-Adenosyl-L-methionine <=> 3-Methoxy-4-hydroxy-5-polyprenylbenzoate + S-Adenosyl-L-homocysteine (R08771, EC 2.1.1.114). Catalysed by polyprenyldihydroxybenzoate methyltransferase / 3-demethylubiquinol 3-O-methyltransferase: 104800821.
  3-Methoxy-4-hydroxy-5-polyprenylbenzoate <=> 2-Polyprenyl-6-methoxyphenol. 3-Methoxy-4-hydroxy-5-polyprenylbenzoate <=> 2-Polyprenyl-6-methoxyphenol + CO2 (R08772, EC 4.1.1.130). Catalysed by 4-hydroxy-3-methoxy-5-polyprenylbenzoate decarboxylase: 104805201.
  2-Polyprenyl-6-methoxyphenol <=> 2-Polyprenyl-6-methoxy-1,4-benzoquinone. 2-Polyprenyl-6-methoxyphenol + Oxygen <=> 2-Polyprenyl-6-methoxy-1,4-benzoquinone + H2O (R08773, EC 1.14.13.-). Catalysed by 4-hydroxy-3-polyprenylbenzoate 5-hydroxylase / 2-methoxy-6-polyprenylphenol 4-hydroxylase: 104821613.
  2-Polyprenyl-6-methoxy-1,4-benzoquinone <=> 2-Polyprenyl-3-methyl-6-methoxy-1,4-benzoquinone. 2-Polyprenyl-6-methoxy-1,4-benzoquinone + S-Adenosyl-L-methionine <=> 2-Polyprenyl-3-methyl-6-methoxy-1,4-benzoquinone + S-Adenosyl-L-homocysteine (R08774). Catalysed by 2-methoxy-6-polyprenyl-1,4-benzoquinol methylase: 104802911.
  2-Polyprenyl-3-methyl-5-hydroxy-6-methoxy-1,4-benzoquinone <=> Ubiquinone. 2-Polyprenyl-3-methyl-5-hydroxy-6-methoxy-1,4-benzoquinone + S-Adenosyl-L-methionine <=> Ubiquinone + S-Adenosyl-L-homocysteine (R08781, EC 2.1.1.64). Catalysed by polyprenyldihydroxybenzoate methyltransferase / 3-demethylubiquinol 3-O-methyltransferase: 104800821.
  L-Tryptophan <=> Indole-3-acetaldehyde oxime. L-Tryptophan + 2 [Reduced NADPH---hemoprotein reductase] + 2 Oxygen <=> Indole-3-acetaldehyde oxime + 2 [Oxidized NADPH---hemoprotein reductase] + CO2 + 3 H2O (R08160, EC 1.14.14.156). Catalysed by tryptophan N-monooxygenase: 104804164, 104807687; tryptophan N-monooxygenase: 104824879.
  Indole-3-acetaldehyde oxime <=> S-(Indolylmethylthiohydroximoyl)-L-cysteine. Indole-3-acetaldehyde oxime + L-Cysteine + NADPH + Oxygen + H+ <=> S-(Indolylmethylthiohydroximoyl)-L-cysteine + NADP+ + 2 H2O (R08168, EC 1.14.14.45). Catalysed by aromatic aldoxime N-monooxygenase: 104806926.
  S-(Indolylmethylthiohydroximoyl)-L-cysteine <=> Indolylmethylthiohydroximate. S-(Indolylmethylthiohydroximoyl)-L-cysteine + H2O <=> Indolylmethylthiohydroximate + Pyruvate + Ammonia (R08170, EC 4.4.1.-). Catalysed by S-alkyl-thiohydroximate lyase SUR1: 104804052.
  Indolylmethylthiohydroximate <=> Indolylmethyl-desulfoglucosinolate. Indolylmethylthiohydroximate + UDP-glucose <=> Indolylmethyl-desulfoglucosinolate + UDP (R08164, EC 2.4.1.195). Catalysed by N-hydroxythioamide S-beta-glucosyltransferase: 104822955, 104822956.
  D-Fructose 6-phosphate <=> D-Fructose 1,6-bisphosphate. ATP + D-Fructose 6-phosphate <=> ADP + D-Fructose 1,6-bisphosphate (R00756, EC 2.7.1.11). Catalysed by 6-phosphofructokinase 1: 104803746, 104803999, 104804170, 104806748, 104811728, 104813484, 104814585, 104817745, 104818304.
  D-Fructose 1,6-bisphosphate <=> Glycerone phosphate + D-Glyceraldehyde 3-phosphate (R01068, EC 4.1.2.13). Catalysed by fructose-bisphosphate aldolase, class I: 104804115, 104805054, 104805087, 104807769, 104816369, 104817719, 104823226, 104823466, 104824793, 104827479.
  D-Glyceraldehyde 3-phosphate <=> Glycerone phosphate (R01015, EC 5.3.1.1). Catalysed by triosephosphate isomerase (TIM): 104804100, 104807802, 104810776, 104824276, 104824776.
  D-Glyceraldehyde 3-phosphate <=> 3-Phospho-D-glyceroyl phosphate. D-Glyceraldehyde 3-phosphate + Orthophosphate + NAD+ <=> 3-Phospho-D-glyceroyl phosphate + NADH + H+ (R01061, EC 1.2.1.12). Catalysed by glyceraldehyde 3-phosphate dehydrogenase (phosphorylating): 104802386, 104805257, 104808134, 104812377, 104823967, 104824027, 104825695.
  D-Glyceraldehyde 3-phosphate + D-Fructose 6-phosphate <=> D-Erythrose 4-phosphate + D-Xylulose 5-phosphate. D-Fructose 6-phosphate + D-Glyceraldehyde 3-phosphate <=> D-Erythrose 4-phosphate + D-Xylulose 5-phosphate (R01067, EC 2.2.1.1). Catalysed by transketolase: 104802453, 104815243, 104817240.
  D-Glyceraldehyde 3-phosphate + Sedoheptulose 7-phosphate <=> D-Xylulose 5-phosphate + D-Ribose 5-phosphate. Sedoheptulose 7-phosphate + D-Glyceraldehyde 3-phosphate <=> D-Ribose 5-phosphate + D-Xylulose 5-phosphate (R01641, EC 2.2.1.1). Catalysed by transketolase: 104802453, 104815243, 104817240.
  D-Ribose 5-phosphate <=> 5-Phospho-alpha-D-ribose 1-diphosphate. ATP + D-Ribose 5-phosphate <=> AMP + 5-Phospho-alpha-D-ribose 1-diphosphate (R01049, EC 2.7.6.1). Catalysed by ribose-phosphate pyrophosphokinase: 104807082, 104812752, 104817170.
  D-Ribose 5-phosphate <=> D-Ribulose 5-phosphate (R01056, EC 5.3.1.6). Catalysed by ribose 5-phosphate isomerase A: 104802829, 104805059, 104806244, 104818637, 104823893, 104824150.
  D-Glyceraldehyde 3-phosphate + Sedoheptulose 7-phosphate <=> D-Erythrose 4-phosphate + D-Fructose 6-phosphate. Sedoheptulose 7-phosphate + D-Glyceraldehyde 3-phosphate <=> D-Erythrose 4-phosphate + D-Fructose 6-phosphate (R08575, EC 2.2.1.2). Catalysed by transaldolase: 104807252, 104809459.
  D-Fructose 6-phosphate <=> D-Fructose 1,6-bisphosphate. D-Fructose 1,6-bisphosphate + H2O <=> D-Fructose 6-phosphate + Orthophosphate (R00762, EC 3.1.3.11). Catalysed by fructose-1,6-bisphosphatase I: 104805680, 104806855, 104809201, 104818451.
  D-Fructose 6-phosphate <=> D-Fructose 1,6-bisphosphate. Diphosphate + D-Fructose 6-phosphate <=> Orthophosphate + D-Fructose 1,6-bisphosphate (R00764, EC 2.7.1.90). Catalysed by diphosphate-dependent phosphofructokinase: 104804960, 104806322, 104809476, 104809665, 104812017, 104813730, 104818616.
  2-Oxoadipate <=> Glutaryl-CoA. 2-Oxoadipate + CoA + NAD+ <=> Glutaryl-CoA + CO2 + NADH + H+ (R01933, EC 1.2.1.-). Catalysed by dihydrolipoyl dehydrogenase: 104818858, 104820298, 104820322, 104821792; 2-oxoglutarate dehydrogenase E2 component (dihydrolipoamide succinyltransferase): 104811617, 104813428, 104818702.
  L-2-Aminoadipate 6-semialdehyde <=> N6-(L-1,3-Dicarboxypropyl)-L-lysine. N6-(L-1,3-Dicarboxypropyl)-L-lysine + NAD+ + H2O <=> L-Glutamate + L-2-Aminoadipate 6-semialdehyde + NADH + H+ (R02313, EC 1.5.1.9). Catalysed by alpha-aminoadipic semialdehyde synthase: 104804447.
  N6-(L-1,3-Dicarboxypropyl)-L-lysine <=> L-Lysine. N6-(L-1,3-Dicarboxypropyl)-L-lysine + NADP+ + H2O <=> L-Lysine + 2-Oxoglutarate + NADPH + H+ (R00716, EC 1.5.1.8). Catalysed by alpha-aminoadipic semialdehyde synthase: 104804447.
  L-2-Aminoadipate <=> L-2-Aminoadipate 6-semialdehyde. L-2-Aminoadipate 6-semialdehyde + NAD+ + H2O <=> L-2-Aminoadipate + NADH + H+ (R03102, EC 1.2.1.31). Catalysed by aldehyde dehydrogenase family 7 member A1: 104815620.
  L-2-Aminoadipate <=> L-2-Aminoadipate 6-semialdehyde. L-2-Aminoadipate 6-semialdehyde + NADP+ + H2O <=> L-2-Aminoadipate + NADPH + H+ (R03103, EC 1.2.1.31). Catalysed by aldehyde dehydrogenase family 7 member A1: 104815620.
  Indole <=> L-Tryptophan. L-Serine + Indole <=> L-Tryptophan + H2O (R00674, EC 4.2.1.20). Catalysed by tryptophan synthase alpha chain: 104804695, 104824174, 104825984; tryptophan synthase beta chain: 104813419, 104817648, 104818871; tryptophan synthase beta chain: 104823868.
  S-Adenosyl-L-methionine <=> S-Adenosylmethioninamine. S-Adenosyl-L-methionine + H+ <=> S-Adenosylmethioninamine + CO2 (R00178, EC 4.1.1.50). Catalysed by S-adenosylmethionine decarboxylase: 104802737, 104802999, 104805231, 104818828, 104820958.
  Gibberellin A9 <=> Gibberellin A51. Gibberellin A9 + 2-Oxoglutarate + Oxygen <=> Gibberellin A51 + Succinate + CO2 (R06337, EC 1.14.11.13). Catalysed by gibberellin 2beta-dioxygenase: 104808080, 104810711, 104812500, 104814299, 104814693, 104817884, 104820648, 104821802, 104825932.
  Gibberellin A51 <=> Gibberellin A51-catabolite (R06343, EC 1.14.11.13). Catalysed by gibberellin 2beta-dioxygenase: 104808080, 104810711, 104812500, 104814299, 104814693, 104817884, 104820648, 104821802, 104825932.
  L-Arginine <=> Urea + L-Ornithine. L-Arginine + H2O <=> L-Ornithine + Urea (R00551, EC 3.5.3.1). Catalysed by arginase: 104815244, 104826515.
  L-Arginine <=> Agmatine. L-Arginine <=> Agmatine + CO2 (R00566, EC 4.1.1.19). Catalysed by arginine decarboxylase: 104804343, 104807291, 104820175.
  Agmatine <=> N-Carbamoylputrescine. Agmatine + H2O <=> N-Carbamoylputrescine + Ammonia (R01416, EC 3.5.3.12). Catalysed by agmatine deiminase: 104819389.
  Isocitrate <=> 2-Oxoglutarate. Isocitrate + NAD+ <=> 2-Oxoglutarate + CO2 + NADH + H+ (R00709, EC 1.1.1.41). Catalysed by isocitrate dehydrogenase (NAD+): 104807399, 104807435, 104816340, 104819681, 104823237, 104826907.
  Isocitrate <=> Oxalosuccinate. Isocitrate + NADP+ <=> Oxalosuccinate + NADPH + H+ (R01899, EC 1.1.1.42). Catalysed by isocitrate dehydrogenase: 104805654, 104822121, 104822397, 104823828.
  Oxalosuccinate <=> 2-Oxoglutarate. Oxalosuccinate <=> 2-Oxoglutarate + CO2 (R00268, EC 1.1.1.42). Catalysed by isocitrate dehydrogenase: 104805654, 104822121, 104822397, 104823828.
  (S)-Malate <=> Fumarate. (S)-Malate <=> Fumarate + H2O (R01082, EC 4.2.1.2). Catalysed by fumarate hydratase, class II: 104802185.
  D-Glucose 1-phosphate <=> ADP-glucose. ADP-glucose + H2O <=> AMP + D-Glucose 1-phosphate (R00951, EC 3.6.1.21). Catalysed by ADP-sugar diphosphatase: 104806355.
  D-Glucose 1-phosphate <=> alpha-D-Glucose 6-phosphate (R00959, EC 5.4.2.2). Catalysed by phosphoglucomutase: 104811497, 104822997.
  alpha-D-Glucose 6-phosphate <=> beta-D-Glucose 6-phosphate (R02739, EC 5.1.3.15, 5.3.1.9). Catalysed by glucose-6-phosphate 1-epimerase: 104806430, 104813034, 104817333, 104817785, 104821086, 104821286, 104825047; glucose-6-phosphate isomerase: 104798643, 104800044, 104806836.
  beta-D-Glucose 6-phosphate <=> D-Glucono-1,5-lactone 6-phosphate. beta-D-Glucose 6-phosphate + NADP+ <=> D-Glucono-1,5-lactone 6-phosphate + NADPH + H+ (R02736, EC 1.1.1.363, 1.1.1.49). Catalysed by glucose-6-phosphate 1-dehydrogenase: 104805343, 104807406, 104810210, 104816851, 104823966, 104825343, 104826627.
  D-Glucono-1,5-lactone 6-phosphate <=> 6-Phospho-D-gluconate. D-Glucono-1,5-lactone 6-phosphate + H2O <=> 6-Phospho-D-gluconate (R02035, EC 3.1.1.31). Catalysed by 6-phosphogluconolactonase: 104803337, 104805205, 104814946.
  6-Phospho-D-gluconate <=> D-Ribulose 5-phosphate. 6-Phospho-D-gluconate + NADP+ <=> D-Ribulose 5-phosphate + CO2 + NADPH + H+ (R01528, EC 1.1.1.44). Catalysed by 6-phosphogluconate dehydrogenase: 104809348, 104817722, 104820969, 104827148.
  6-Phospho-D-gluconate <=> D-Ribulose 5-phosphate. 6-Phospho-D-gluconate + NAD+ <=> D-Ribulose 5-phosphate + CO2 + NADH + H+ (R10221, EC 1.1.1.343). Catalysed by 6-phosphogluconate dehydrogenase: 104809348, 104817722, 104820969, 104827148.
  beta-D-Glucose 6-phosphate <=> D-Glucono-1,5-lactone 6-phosphate. beta-D-Glucose 6-phosphate + NAD+ <=> D-Glucono-1,5-lactone 6-phosphate + NADH + H+ (R10907, EC 1.1.1.363). Catalysed by glucose-6-phosphate 1-dehydrogenase: 104805343, 104807406, 104810210, 104816851, 104823966, 104825343, 104826627.
  alpha-D-Glucose 6-phosphate <=> beta-D-Fructose 6-phosphate (R02740, EC 5.3.1.9). Catalysed by glucose-6-phosphate isomerase: 104798643, 104800044, 104806836.
  alpha-D-Glucose 6-phosphate <=> D-Fructose 6-phosphate (R13199, EC 5.3.1.9). Catalysed by glucose-6-phosphate isomerase: 104798643, 104800044, 104806836.
  D-Glucose 1-phosphate <=> D-Glucose 6-phosphate (R08639, EC 5.4.2.2). Catalysed by phosphoglucomutase: 104811497, 104822997.
  D-Glucose 6-phosphate <=> D-Glucose. ATP + D-Glucose <=> ADP + D-Glucose 6-phosphate (R00299, EC 2.7.1.1). Catalysed by hexokinase: 104804004, 104804544, 104811184, 104814575.
  D-Gluconic acid <=> 6-Phospho-D-gluconate. ATP + D-Gluconic acid <=> ADP + 6-Phospho-D-gluconate (R01737, EC 2.7.1.12). Catalysed by gluconokinase: 104803694.
  D-Glucose 6-phosphate <=> D-Fructose 6-phosphate (R00771, EC 5.3.1.9). Catalysed by glucose-6-phosphate isomerase: 104798643, 104800044, 104806836.
  D-Glucose 6-phosphate <=> 1D-myo-Inositol 3-phosphate (R07324, EC 5.5.1.4). Catalysed by myo-inositol-1-phosphate synthase: 104804161, 104807701, 104824868.
  1D-myo-Inositol 3-phosphate <=> myo-Inositol. 1D-myo-Inositol 3-phosphate + H2O <=> myo-Inositol + Orthophosphate (R01187, EC 3.1.3.25). Catalysed by myo-inositol-1(or 4)-monophosphatase: 104798550; inositol-phosphate phosphatase / L-galactose 1-phosphate phosphatase: 104812780, 104815485; inositol-phosphate phosphatase / L-galactose 1-phosphate phosphatase / histidinol-phosphatase: 104807751.
  1D-myo-Inositol 3-phosphate <=> myo-Inositol. ATP + myo-Inositol <=> ADP + 1D-myo-Inositol 3-phosphate (R07279, EC 2.7.1.64). Catalysed by 1D-myo-inositol 3-kinase: 104810712.
  Starch <=> D-Glucose 1-phosphate. Starch + Orthophosphate <=> Amylose + D-Glucose 1-phosphate (R02111, EC 2.4.1.1). Catalysed by glycogen phosphorylase: 104799406, 104801853, 104805507; 4-alpha-glucanotransferase: 104803226, 104818477.
  Starch <=> Maltose + Dextrin. Starch <=> Dextrin + Maltose (R02112, EC 3.2.1.1, 3.2.1.2). Catalysed by alpha-amylase: 104813768, 104822100; beta-amylase: 104800979, 104802027, 104806203, 104807939, 104814103, 104821625.
  Maltodextrin <=> Maltose. Maltodextrin + H2O <=> Maltose (R11262, EC 3.2.1.1, 3.2.1.2). Catalysed by alpha-amylase: 104813768, 104822100; beta-amylase: 104800979, 104802027, 104806203, 104807939, 104814103, 104821625.
  alpha,alpha-Trehalose <=> D-Glucose. alpha,alpha-Trehalose + H2O <=> 2 D-Glucose (R00010, EC 3.2.1.28). Catalysed by alpha,alpha-trehalase: 104806447.
  Naringenin <=> Eriodictyol. Naringenin + [Reduced NADPH---hemoprotein reductase] + Oxygen <=> Eriodictyol + [Oxidized NADPH---hemoprotein reductase] + H2O (R02442, EC 1.14.14.82). Catalysed by flavonoid 3'-monooxygenase: 104801243.
  Eriodictyol <=> Taxifolin. Eriodictyol + 2-Oxoglutarate + Oxygen <=> Taxifolin + Succinate + CO2 (R03640, EC 1.14.11.9). Catalysed by naringenin 3-dioxygenase: 104821327.
  Taxifolin <=> Quercetin. Taxifolin + 2-Oxoglutarate + Oxygen <=> Quercetin + Succinate + CO2 + H2O (R02160, EC 1.14.20.6). Catalysed by flavonol synthase: 104819356.
  Dihydromyricetin <=> Myricetin. Dihydromyricetin + 2-Oxoglutarate + Oxygen <=> Myricetin + Succinate + CO2 + H2O (R06539, EC 1.14.20.6). Catalysed by flavonol synthase: 104819356.
  Pentahydroxyflavanone <=> Dihydromyricetin. Pentahydroxyflavanone + 2-Oxoglutarate + Oxygen <=> Dihydromyricetin + Succinate + CO2 (R05039, EC 1.14.11.9). Catalysed by naringenin 3-dioxygenase: 104821327.
  Apigenin <=> Luteolin. Apigenin + [Reduced NADPH---hemoprotein reductase] + Oxygen <=> Luteolin + [Oxidized NADPH---hemoprotein reductase] + H2O (R06537, EC 1.14.14.82). Catalysed by flavonoid 3'-monooxygenase: 104801243.
  O-Succinyl-L-homoserine <=> Succinate + L-Cystathionine. O-Succinyl-L-homoserine + L-Cysteine <=> L-Cystathionine + Succinate (R03260, EC 2.5.1.48). Catalysed by cystathionine gamma-synthase: 104802959, 104821018.
  Succinate <=> Succinyl-CoA. GTP + Succinate + CoA <=> GDP + Orthophosphate + Succinyl-CoA (R00432, EC 6.2.1.4). Catalysed by succinyl-CoA synthetase alpha subunit: 104818374, 104819374; succinyl-CoA synthetase beta subunit: 104804042, 104820071.
  Succinate <=> Succinyl-CoA. ITP + Succinate + CoA <=> IDP + Orthophosphate + Succinyl-CoA (R00727, EC 6.2.1.4). Catalysed by succinyl-CoA synthetase alpha subunit: 104818374, 104819374; succinyl-CoA synthetase beta subunit: 104804042, 104820071.
  Succinate <=> Fumarate. Quinone + Succinate <=> Hydroquinone + Fumarate (R02164, EC 1.3.5.1). Catalysed by succinate dehydrogenase (ubiquinone) flavoprotein subunit: 104819221, 104821278; succinate dehydrogenase (ubiquinone) iron-sulfur subunit: 104805354, 104819308, 104824570; succinate dehydrogenase (ubiquinone) cytochrome b560 subunit: 104799736.
  O-Phospho-L-homoserine <=> L-Cystathionine. O-Phospho-L-homoserine + L-Cysteine <=> L-Cystathionine + Orthophosphate (R13363, EC 2.5.1.160). Catalysed by plant cystathionine gamma-synthase: 104802959, 104821018.
  L-Threonine <=> Glycine. L-Threonine <=> Glycine + Acetaldehyde (R00751, EC 4.1.2.48). Catalysed by threonine aldolase: 104799712, 104823762.
  L-Threonine <=> 2-Oxobutanoate. L-Threonine <=> 2-Oxobutanoate + Ammonia (R00996, EC 4.3.1.19). Catalysed by threonine dehydratase: 104816384, 104823221.
  Abscisate <=> 8'-Hydroxyabscisate. Abscisate + [Reduced NADPH---hemoprotein reductase] + Oxygen <=> 8'-Hydroxyabscisate + [Oxidized NADPH---hemoprotein reductase] + H2O (R07202, EC 1.14.14.137). Catalysed by (+)-abscisic acid 8'-hydroxylase: 104798530, 104798797, 104800678, 104806199, 104811149, 104819469.
  dTDP-L-rhamnose <=> dTDP-4-oxo-6-deoxy-D-glucose. dTDP-L-rhamnose + NADP+ <=> dTDP-4-oxo-6-deoxy-D-glucose + NADPH + H+ (R08935, EC 1.1.1.-). Catalysed by 3,5-epimerase/4-reductase: 104809430, 104823569.
  Geranyl diphosphate <=> (-)-alpha-Terpineol. Geranyl diphosphate + H2O <=> (-)-alpha-Terpineol + Diphosphate (R06421, EC 4.2.3.108). Catalysed by 1,8-cineole synthase: 104805843, 104816938.
  (-)-alpha-Terpineol <=> 1,8-Cineole (R06422, EC 4.2.3.108). Catalysed by 1,8-cineole synthase: 104805843, 104816938.
  Geranyl diphosphate <=> (+)-Linalool. Geranyl diphosphate + H2O <=> (+)-Linalool + Diphosphate (R07631, EC 4.2.3.25). Catalysed by (3S)-linalool synthase: 104809528, 104818931, 104818943.
  Geranyl diphosphate <=> all-trans-Nonaprenyl diphosphate. Geranyl diphosphate + 7 Isopentenyl diphosphate <=> all-trans-Nonaprenyl diphosphate + 7 Diphosphate (R09250, EC 2.5.1.84). Catalysed by all-trans-nonaprenyl-diphosphate synthase: 104810419, 104812299, 104813987, 104822586.
  delta-Carotene <=> epsilon-Carotene (R07840, EC 5.5.1.18). Catalysed by lycopene epsilon-cyclase: 104811752.
  beta-Carotene <=> 9-cis-beta-Carotene (R10282, EC 5.2.1.14). Catalysed by beta-carotene isomerase: 104801253.
  9-cis-beta-Carotene <=> 9-cis-10'-Apo-beta-carotenal. 9-cis-beta-Carotene + Oxygen <=> 9-cis-10'-Apo-beta-carotenal + beta-Ionone (R10557, EC 1.13.11.68). Catalysed by 9-cis-beta-carotene 9',10'-cleaving dioxygenase: 104817203.
  9-cis-10'-Apo-beta-carotenal <=> Carlactone. 9-cis-10'-Apo-beta-carotenal + 2 Oxygen <=> Carlactone + (2E,4E,6E)-7-Hydroxy-4-methylhepta-2,4,6-trienal (R10558, EC 1.13.11.69). Catalysed by carlactone synthase / all-trans-10'-apo-beta-carotenal 13,14-cleaving dioxygenase: 104820078.
  Links Echinenone and 3'-Hydroxyechinenone. Echinenone + 2 Reduced ferredoxin + H+ + Oxygen <=> 3'-Hydroxyechinenone + 2 Oxidized ferredoxin + H2O (R07561, EC 1.14.15.24). Catalysed by beta-carotene 3-hydroxylase: 104800269, 104811957.
  Links 3'-Hydroxyechinenone and Adonixanthin. 3'-Hydroxyechinenone + 2 Reduced ferredoxin + H+ + Oxygen <=> Adonixanthin + 2 Oxidized ferredoxin + H2O (R07569, EC 1.14.15.24). Catalysed by beta-carotene 3-hydroxylase: 104800269, 104811957.
  Echinenone <=> 3-Hydroxyechinenone. Echinenone + 2 Reduced ferredoxin + H+ + Oxygen <=> 3-Hydroxyechinenone + 2 Oxidized ferredoxin + H2O (R07562, EC 1.14.15.24). Catalysed by beta-carotene 3-hydroxylase: 104800269, 104811957.
  3-Hydroxyechinenone <=> Adonixanthin. 3-Hydroxyechinenone + 2 Reduced ferredoxin + H+ + Oxygen <=> Adonixanthin + 2 Oxidized ferredoxin + H2O (R07570, EC 1.14.15.24). Catalysed by beta-carotene 3-hydroxylase: 104800269, 104811957.
  Dihydrokaempferol <=> Taxifolin. Dihydrokaempferol + [Reduced NADPH---hemoprotein reductase] + Oxygen <=> Taxifolin + [Oxidized NADPH---hemoprotein reductase] + H2O (R03124, EC 1.14.14.82). Catalysed by flavonoid 3'-monooxygenase: 104801243.
  Dihydrokaempferol <=> Kaempferol. Dihydrokaempferol + 2-Oxoglutarate + Oxygen <=> Kaempferol + Succinate + CO2 + H2O (R03126, EC 1.14.20.6). Catalysed by flavonol synthase: 104819356.
  Kaempferol <=> Quercetin. Kaempferol + [Reduced NADPH---hemoprotein reductase] + Oxygen <=> Quercetin + [Oxidized NADPH---hemoprotein reductase] + H2O (R06538, EC 1.14.14.82). Catalysed by flavonoid 3'-monooxygenase: 104801243.
  cis-3,4-Leucopelargonidin <=> Dihydrokaempferol. cis-3,4-Leucopelargonidin + 2-Oxoglutarate + Oxygen <=> Dihydrokaempferol + Succinate + CO2 + H2O (R06540, EC 1.14.20.4). Catalysed by anthocyanidin synthase: 104813007.
  Fe-coproporphyrin III <=> Coproporphyrin III. Fe-coproporphyrin III + 2 H+ <=> Coproporphyrin III + Fe2+ (R11329, EC 4.99.1.9). Catalysed by protoporphyrin/coproporphyrin ferrochelatase: 104799173, 104819475.
  Aminofructose 6-phosphate <=> Iminoerythrose 4-phosphate. Aminofructose 6-phosphate + D-Ribose 5-phosphate <=> Iminoerythrose 4-phosphate + Sedoheptulose 7-phosphate (R06590, EC 2.2.1.1). Catalysed by transketolase: 104802453, 104815243, 104817240.
  Cadaverine <=> 5-Aminopentanal. Cadaverine + H2O + Oxygen <=> 5-Aminopentanal + Ammonia + Hydrogen peroxide (R06740, EC 1.4.3.21). Catalysed by primary-amine oxidase: 104803024, 104808311, 104808537, 104809263, 104813836, 104814034, 104818423.
  AMP <=> ADP. ADP + H2O <=> AMP + Orthophosphate (R00122, EC 3.6.1.5). Catalysed by apyrase: 104805162, 104824081; apyrase: 104802855, 104827259.
  AMP <=> ADP. ATP + AMP <=> 2 ADP (R00127, EC 2.7.4.3). Catalysed by adenylate kinase: 104798951, 104802376, 104807203, 104811598, 104815399, 104823444, 104824241, 104825011; adenylate kinase: 104799485, 104814839.
